One subsystem of AGORA2 Acinetobacter haemolyticus TG21157, a genome-scale metabolic model of Acinetobacter haemolyticus TG21157, version 2.01: 47 reactions and 46 genes.

1. Atrazine: acetone transferase
   2 Atrazine + O2 <-> 2 Acetone + 2 Deisopropylatrazine  (cytosol)
   Genes: WP_017396746.1 or DS737_RS09815 [WP_004638589.1]

2. Deethylatrazine monooxygenase
   2 Deethylatrazine + O2 <-> 2 Acetone + 2 Deisopropyldeethylatrazine  (cytosol)
   Genes: DS737_RS09815 [WP_004638589.1] or WP_017396746.1

3. Deisopropylatrazine monooxygenase
   2 Deisopropylatrazine + O2 <-> 2 Acetaldehyde + 2 Deisopropyldeethylatrazine  (cytosol)
   Genes: WP_017396746.1 or DS737_RS09815 [WP_004638589.1]

4. Atrazine: Deethylatrazine methyltransferase
   2 Atrazine + O2 <-> 2 Acetaldehyde + 2 Deethylatrazine  (cytosol)
   Genes: WP_017396746.1 or DS737_RS09815 [WP_004638589.1]

5. fluoroacetaldehyde:L-threonine aldehydetransferase
   Fluoroacetaldehyde + L-threonine <-> 4-Fluoro-L-threonine + Acetaldehyde  (cytosol)
   Genes: WP_005092720.1

6. Acetophenone: carbon-dioxide ligase
   Acetylbenzene + CO2 <-> Benzoyl acetate + H+  (cytosol)
   Genes: WP_008941402.1

7. (S)-N-acetylphenylethylamine:H2O hydrolase
   H2O + N-Acetylphenylethylamine <-> Acetate + 2-phenylethanamine  (cytosol)
   Genes: WP_017396709.1

8. alcophosphamide:NAD+ oxidoreductase
   Aldophosphamide + H+ + NADH <-> Alcophosphamide + NAD+  (cytosol)
   Genes: B795_RS0113485 or WP_008942086.1 or B795_RS0100380 or WP_008941498.1 or WP_008941590.1 or B795_RS0112055

9. benzene-1,4-dicarboxylate, NADH:oxygen oxidoreductase
   1,4-Benzenedicarboxylic acid + H+ + NADH + O2 -> (3S,4R)-3,4-Dihydroxycyclohexa-1,5-diene-1,4-dicarboxylate + NAD+  (cytosol)
   Genes: WP_005088328.1

10. 2-carboxybenzaldehyde dehydrogenase
   H2O + NAD+ + o-Formylbenzoic acid <-> 2 H+ + NADH + Phthalate  (cytosol)
   Genes: B795_RS0104795 or asd [WP_004637799.1]

11. Cyclohexylamine:oxygen oxidoreductase (deaminating)
   Cyclohexylamine + H2O + O2 -> Cyclohexanone + Hydrogen peroxide + Ammonium  (cytosol)
   Genes: B795_RS0101785 or WP_008941799.1

12. Acetyl-CoA:chloramphenicol O3-acetyltransferase
   Acetyl-CoA + Chloramphenicol <-> Chloramphenicol 3-acetate + CoA  (cytosol)
   Genes: B795_RS0103305 or WP_004640940.1

13. Cyclohexane Reductase (NADH)
   Cyclohexane + H+ + NADH + O2 -> Cyclohexanol + H2O + NAD+  (cytosol)
   Genes: WP_017396746.1 or DS737_RS09815 [WP_004638589.1]

14. 4-chlorophenol,NADPH:oxygen oxidoreductase (6-hydroxylating)
   H+ + NADPH + O2 + Parachlorophenol -> 4-Chlorocatechol + H2O + NADP+  (cytosol)
   Genes: B795_RS0102290 or WP_017396704.1 or B795_RS0112125

15. cis-3-Chloro-2-propene-1-ol:NAD+ oxidoreductase
   cis-3-Chloro-2-propene-1-ol + NAD+ <-> cis-3-Chloroallyl aldehyde + H+ + NADH  (cytosol)
   Genes: B795_RS0112055 or B795_RS0100380 or WP_008941498.1 or WP_008941590.1 or WP_008942086.1 or B795_RS0113485

16. Dichloromethane chloride-lyase (chloride-hydrolysing)
   Dichloromethane + H2O <-> 2 Hydrochloric Acid + formaldehyde  (cytosol)
   Genes: B795_RS0108415 or B795_RS0109940 or B795_RS0108515

17. formaldehyde:NAD+ oxidoreductase (mycothiol-formylating)
   formaldehyde + Mycothiol + NAD+ <-> H+ + NADH + S-Formylmycothiol  (cytosol)
   Genes: asd [WP_004637799.1] or B795_RS0104795

18. 2,4-dichlorophenol,NADPH:oxygen oxidoreductase(6-hydroxylating)
   2,4-Dichlorophenol + H+ + NADPH + O2 -> 3,5-Dichlorocatechol + H2O + NADP+  (cytosol)
   Genes: B795_RS0102290 or WP_017396704.1 or B795_RS0112125

19. 5,6-dihydro-5-fluorouracil amidohydrolase
   5,6-Dihydro-5-fluorouracil + H2O <-> alpha-Fluoro-beta-ureidopropionic acid + H+  (cytosol)
   Genes: B795_RS0100330 or B795_RS0108655

20. 5-deoxy-5-fluorocytidine aminohydrolase
   5-Deoxy-5-fluorocytidine + H2O + H+ <-> 5-Deoxy-5-fluorouridine + Ammonium  (cytosol)
   Genes: B795_RS0107915

21. 4-formylbenzenesulfonate:NAD+ oxidoreductase
   4-Sulfobenzaldehyde + H2O + NAD+ <-> 4-Sulfobenzoate + 2 H+ + NADH  (cytosol)
   Genes: WP_005091246.1

22. 5-fluorouridine monophosphate:diphosphate phospho-alpha-D-ribosyl-transferase
   5-Fluorouracil + H+ + 5-Phospho-alpha-D-ribose 1-diphosphate <-> 5-Fluorouridine monophosphate + Diphosphate  (cytosol)
   Genes: B795_RS0109110 or purF [WP_005090262.1]

23. ATP:guanidinoethyyl-methyl-phosphate phosphotransferase
   ATP + Guanidinoethyl methyl phosphate <-> ADP + H+ + N-Phosphoguanidinoethyl methyl phosphate  (cytosol)
   Genes: B795_RS0106160

24. 3-hydroxybenzaldehyde:NADP+ oxidoreductase
   3-Hydroxybenzaldehyde + H2O + NADP+ <-> 3-Hydroxybenzoate + 2 H+ + NADPH  (cytosol)
   Genes: DS737_RS10110 [WP_005082062.1]

25. Trichloroethanol:NAD+ Oxidoreductase, EC 1.1.1.1
   Chloral Hydrate + H+ + NADH -> Trichloroethanol + H2O + NAD+  (cytosol)
   Genes: B795_RS0112055 or WP_008941590.1 or WP_008941498.1 or B795_RS0100380 or B795_RS0113485 or WP_008942086.1

26. 4-Hydroxymethylsalicylaldehyde: NAD+ Oxidoreductase
   2-Hydroxy-4-hydroxymethyl-benzaldehyde + H2O + NAD+ <-> 4-Hydroxymethylsalicylate + 2 H+ + NADH  (cytosol)
   Genes: asd [WP_004637799.1] or B795_RS0104795

27. 1-Hydroxy-2-naphthaldehyde: NAD+ Oxidoreductase
   1-Hydroxy-2-naphthaldehyde + H2O + NAD+ <-> 1-Hydroxy-2-naphthoate + 2 H+ + NADH  (cytosol)
   Genes: asd [WP_004637799.1] or B795_RS0104795

28. 2-hydroxy-6-oxocyclohexane-1-carbonyl-CoA hydrolase (decyclizing)
   6-Oxo-2-hydroxycyclohexane-1-carboxyl-CoA + H2O <-> 3-Hydroxypimelyl-CoA + H+  (cytosol)
   Genes: B795_RS0110150 or WP_017396668.1

29. 4-hydroxy-5-phenyltetrahydro-1,3-oxazin-2-one:NAD+ oxidoreductase
   4-Hydroxy-5-phenyltetrahydro-1,3-oxazin-2-one + NAD+ <-> 5-Phenyl-1,3-oxazinane-2,4-dione + H+ + NADH  (cytosol)
   Genes: B795_RS0113485 or WP_008942086.1 or WP_008941590.1 or WP_008941498.1 or B795_RS0100380 or B795_RS0112055

30. 3-Isopropylbut-3-enoyl-CoA thioesterase
   3-Isopropylbut-3-enoyl-CoA + H2O <-> 3-Isopropylbut-3-enoic acid + CoA + 2 H+  (cytosol)
   Genes: B795_RS0110150 or WP_017396668.1

31. 2-Ketocyclohexane-1-carboxyl-CoA Hydrolase
   2-Oxocyclohexane-1-carbonyl-CoA + H2O <-> 2 H+ + Pimeloyl-CoA  (cytosol)
   Genes: B795_RS0110150 or WP_017396668.1

32. p-Methylbenzaldehyde:NADP+ oxidoreductase
   H2O + NADP+ + p-Formyltoluene <-> 2 H+ + NADPH + Toluate  (cytosol)
   Genes: DS737_RS10110 [WP_005082062.1]

33. ATP:5-methyldeoxycytidine-5-phosphate phosphotransferase
   ATP + Deoxy-5-methylcytidylate <-> 5-Methyldeoxycytidine diphosphate + ADP  (cytosol)
   Genes: pyrH [WP_004638988.1]

34. Methylenediurea aminohydrolase
   2 H2O + 2 H+ + Methylenediurea <-> CO2 + N-(Hydroxymethyl)urea + 2 Ammonium  (cytosol)
   Genes: B795_RS0101620 or WP_008941365.1

35. Methylenediurea aminohydrolase
   H2O + Methylenediurea <-> N-(Carboxyaminomethyl)urea + Ammonium  (cytosol)
   Genes: WP_008941365.1 or B795_RS0101620

36. 3-Methylsalicylaldehyde: NAD+ Oxidoreductase
   H2O + 2-Hydroxy-3-methylbenzaldehyde + NAD+ <-> 3-Methylsalicylate + 2 H+ + NADH  (cytosol)
   Genes: B795_RS0104795 or asd [WP_004637799.1]

37. narbomycin,reduced ferredoxin:oxygen oxidoreductase (pikromycin-forming)
   H+ + NADPH + Narbomycin + O2 -> H2O + NADP+ + Pikromycin  (cytosol)
   Genes: WP_005091261.1

38. 1-Naphthaldehyde: NAD+ Oxidoreductase
   1-Naphthaldehyde + H2O + NAD+ <-> alpha-Naphthoic acid + 2 H+ + NADH  (cytosol)
   Genes: B795_RS0104795 or asd [WP_004637799.1]

39. 2-Naphthaldehyde: NAD+ Oxidoreductase
   2-Naphthaldehyde + H2O + NAD+ <-> beta-Naphthoic acid + 2 H+ + NADH  (cytosol)
   Genes: asd [WP_004637799.1] or B795_RS0104795

40. Penicillin hydrolase
   H2O + Penicillin <-> H+ + Penicilloic acid  (cytosol)
   Genes: B795_RS0108655 or B795_RS0100330

41. Pentanamide amidohydrolase
   H2O + Pentanamide <-> Valeric Acid + Ammonium  (cytosol)
   Genes: B795_RS0115405 or WP_005090465.1 or WP_008941333.1

42. Penicillin G Hydrolase
   H2O + Penicillin G -> Benzylpenicilloic acid + H+  (cytosol)
   Genes: B795_RS0100330 or B795_RS0108655

43. 2-phenyl-1,3-propanediol monocarbamate:NAD+ oxidoreductase
   2-Phenyl-1,3-propanediol monocarbamate + NAD+ <-> 3-Carbamoyl-2-phenylpropionaldehyde + H+ + NADH  (cytosol)
   Genes: B795_RS0112055 or WP_008941498.1 or WP_008941590.1 or B795_RS0100380 or B795_RS0113485 or WP_008942086.1

44. trans-3-Chloro-2-propene-1-ol:NAD+ oxidoreductase
   NAD+ + trans-3-Chloro-2-propene-1-ol <-> H+ + NADH + trans-3-Chloroallyl aldehyde  (cytosol)
   Genes: B795_RS0112055 or WP_008941498.1 or B795_RS0100380 or WP_008941590.1 or B795_RS0113485 or WP_008942086.1

45. toluene, ferredoxin:oxygen oxidoreductase
   Hydroxymethylbenzene|Phenylcarbinol|Phenylmethanol|Benzenemethanol|alpha-Hydroxytoluene|Benzyl alcohol + Oxidized ferredoxin + H2O <-> Reduced ferredoxin + O2 + Toluene  (cytosol)
   Genes: DS737_RS09815 [WP_004638589.1] or WP_017396746.1

46. 6-thioinosine 5-monophosphate:NAD+ oxidoreductase
   6-Thioinosine 5-monophosphate + H2O + NAD+ <-> 6-Thioxanthine 5-monophosphate + H+ + NADH  (cytosol)
   Genes: guaB [WP_004641532.1]

47. ATP:viomycin O-phosphotransferase
   ATP + Viomycin <-> ADP + H+ + O-Phosphoviomycin  (cytosol)
   Genes: DS737_RS13695 [WP_004637828.1] or B795_RS0106245 or WP_005081744.1 or WP_004638308.1

Subsystem: Xenobiotics metabolism